Pathway: Metabolic pathways - Emergencia sp. JLR.KK010 (part 2 of 3)
KEGG pathway emj01100
Organism: Emergencia sp. JLR.KK010 (Prokaryotes > Bacteria > Clostridia > Emergencia)
Projected from a reference pathway through KEGG orthologs, so not all of it need apply to this organism.
Only part of this genome's gene assignments is listed here.

Cobalamin biosynthesis, aerobic, uroporphyrinogen III => precorrin 2 => cobyrinate a,c-diamide (module M00925, partly present)
10) Hydrogenobyrinate <=> Hydrogenobyrinate a,c diamide. Reaction R05224.
11) Hydrogenobyrinate a,c diamide <=> Cob(II)yrinate a,c diamide. Reaction R05227.

Adenine ribonucleotide degradation, AMP => Urate (module M00958, partly present)
1) AMP <=> IMP. Reaction R00181.
2) IMP <=> Inosine. IMP + H2O <=> Inosine + Orthophosphate (R01126, EC 3.1.3.5). Catalysed by 5'/3'-nucleotidase: surE (V1225_03950); 5'-nucleotidase / UDP-sugar diphosphatase: V1225_00255.
3) From the substrate of step 1: AMP <=> Adenosine. AMP + H2O <=> Adenosine + Orthophosphate (R00183, EC 3.1.3.5). Catalysed by 5'/3'-nucleotidase: surE; 5'-nucleotidase / UDP-sugar diphosphatase: V1225_00255.
4) Adenosine <=> Inosine. Adenosine + H2O <=> Inosine + Ammonia (R01560, EC 3.5.4.4). Catalysed by purine-nucleoside/S-methyl-5'-thioadenosine phosphorylase / adenosine deaminase: pgeF (V1225_00640).
5) Inosine <=> Hypoxanthine. Inosine + Orthophosphate <=> Hypoxanthine + alpha-D-Ribose 1-phosphate (R01863, EC 2.4.2.1). Catalysed by purine-nucleoside phosphorylase: deoD (V1225_03045), deoD (V1225_11855); purine-nucleoside/S-methyl-5'-thioadenosine phosphorylase / adenosine deaminase: pgeF.
6) Hypoxanthine <=> Xanthine. Hypoxanthine + NAD+ + H2O <=> Xanthine + NADH + H+ (R01768, EC 1.17.1.4). Catalysed by xanthine dehydrogenase molybdenum-binding subunit: V1225_12255.
7) Xanthine <=> Urate. Xanthine + NAD+ + H2O <=> Urate + NADH + H+ (R02103, EC 1.17.1.4). Catalysed by xanthine dehydrogenase molybdenum-binding subunit: V1225_12255.

Heme biosynthesis, plants and bacteria, glutamate => heme (module M00121, partly present)
1) L-Glutamate <=> L-Glutamyl-tRNA(Glu). tRNA(Glu) + L-Glutamate + ATP <=> L-Glutamyl-tRNA(Glu) + Diphosphate + AMP (R05578, EC 6.1.1.17). Catalysed by glutamyl-tRNA synthetase: gltX (V1225_06095).
2) L-Glutamyl-tRNA(Glu) <=> (S)-4-Amino-5-oxopentanoate. Reaction R04109.
3) (S)-4-Amino-5-oxopentanoate <=> 5-Aminolevulinate. 5-Aminolevulinate <=> (S)-4-Amino-5-oxopentanoate (R02272, EC 5.4.3.8). Catalysed by glutamate-1-semialdehyde 2,1-aminomutase: hemL (V1225_09305).
4) 5-Aminolevulinate <=> Porphobilinogen. 2 5-Aminolevulinate <=> Porphobilinogen + 2 H2O (R00036, EC 4.2.1.24). Catalysed by porphobilinogen synthase: hemB (V1225_09300).
5) Porphobilinogen <=> Hydroxymethylbilane. 4 Porphobilinogen + H2O <=> Hydroxymethylbilane + 4 Ammonia (R00084, EC 2.5.1.61). Catalysed by hydroxymethylbilane synthase: hemC (V1225_09290).
6) Hydroxymethylbilane <=> Uroporphyrinogen III. Hydroxymethylbilane <=> Uroporphyrinogen III + H2O (R03165, EC 4.2.1.75). Catalysed by uroporphyrinogen III methyltransferase / synthase: cobA.
7) Uroporphyrinogen III <=> Coproporphyrinogen III. Reaction R03197.
8) Coproporphyrinogen III <=> Protoporphyrinogen IX. Reaction R03220 or R06895.
9) Protoporphyrinogen IX <=> Protoporphyrin. Reaction R03222 or R09489 or R12605.
10) Protoporphyrin <=> Heme. Reaction R00310.

UDP-MurNAc biosynthesis, Fru-6P => UDP-MurNAc (module M00995, partly present)
1) D-Fructose 6-phosphate <=> D-Glucosamine 6-phosphate. L-Glutamine + D-Fructose 6-phosphate <=> L-Glutamate + D-Glucosamine 6-phosphate (R00768, EC 2.6.1.16). Catalysed by glutamine---fructose-6-phosphate transaminase (isomerizing): glmS (V1225_05710).
2) D-Glucosamine 6-phosphate <=> alpha-D-Glucosamine 1-phosphate. alpha-D-Glucosamine 1-phosphate <=> D-Glucosamine 6-phosphate (R02060, EC 5.4.2.10). Catalysed by phosphoglucosamine mutase: glmM (V1225_05705).
3) alpha-D-Glucosamine 1-phosphate <=> N-Acetyl-alpha-D-glucosamine 1-phosphate. Reaction R05332.
4) N-Acetyl-alpha-D-glucosamine 1-phosphate <=> UDP-N-acetyl-alpha-D-glucosamine. Reaction R00416.
5) UDP-N-acetyl-alpha-D-glucosamine <=> UDP-N-acetyl-3-(1-carboxyvinyl)-D-glucosamine. Phosphoenolpyruvate + UDP-N-acetyl-alpha-D-glucosamine <=> UDP-N-acetyl-3-(1-carboxyvinyl)-D-glucosamine + Orthophosphate (R00660, EC 2.5.1.7). Catalysed by UDP-N-acetylglucosamine 1-carboxyvinyltransferase: murA (V1225_00815).
6) UDP-N-acetyl-3-(1-carboxyvinyl)-D-glucosamine <=> UDP-N-acetylmuramate. UDP-N-acetylmuramate + NAD+ <=> UDP-N-acetyl-3-(1-carboxyvinyl)-D-glucosamine + NADH + H+ (R03191, EC 1.3.1.98). Catalysed by UDP-N-acetylmuramate dehydrogenase: murB (V1225_14495). Alternatively: UDP-N-acetylmuramate + NADP+ <=> UDP-N-acetyl-3-(1-carboxyvinyl)-D-glucosamine + NADPH + H+ (R03192, EC 1.3.1.98). Catalysed by UDP-N-acetylmuramate dehydrogenase: murB.

Fatty acid biosynthesis, initiation (module M00082, partly present)
1) Acetyl-CoA <=> Malonyl-CoA. ATP + Acetyl-CoA + HCO3- <=> ADP + Orthophosphate + Malonyl-CoA (R00742, EC 6.4.1.2). Catalysed by acetyl-CoA carboxylase, biotin carboxylase subunit: accC (V1225_06110); acetyl-CoA carboxylase carboxyl transferase subunit beta: accD (V1225_06115); acetyl-CoA carboxylase biotin carboxyl carrier protein: V1225_06105.
2) Malonyl-CoA <=> Malonyl-[acyl-carrier protein]. Malonyl-CoA + Acyl-carrier protein <=> CoA + Malonyl-[acyl-carrier protein] (R01626, EC 2.3.1.39). Catalysed by [acyl-carrier-protein] S-malonyltransferase: fabD (V1225_06140).
3) From the substrate of step 1: Acetyl-CoA <=> Acetyl-[acyl-carrier protein]. Reaction R01624.
4) Acetyl-[acyl-carrier protein] + Malonyl-[acyl-carrier protein] <=> Acetoacetyl-[acp]. Reaction R04355 (fabF), as in step 1 of module M00083.
  Alternative to steps 3-4: Acetyl-CoA + Malonyl-[acyl-carrier protein] <=> Acetoacetyl-[acp]. Acetyl-CoA + Malonyl-[acyl-carrier protein] <=> Acetoacetyl-[acp] + CoA + CO2 (R10707, EC 2.3.1.180). Catalysed by 3-oxoacyl-[acyl-carrier-protein] synthase III: V1225_06125.

Guanine ribonucleotide biosynthesis, IMP => GDP,GTP (module M00050, partly present)
1) IMP <=> Xanthosine 5'-phosphate. Reaction R01130.
2) Xanthosine 5'-phosphate <=> GMP. ATP + Xanthosine 5'-phosphate + Ammonia <=> AMP + Diphosphate + GMP (R01230, EC 6.3.5.2). Catalysed by GMP synthase (glutamine-hydrolysing): guaA (V1225_07955), guaA (V1225_13855). Alternatively: ATP + Xanthosine 5'-phosphate + L-Glutamine + H2O <=> AMP + Diphosphate + GMP + L-Glutamate (R01231, EC 6.3.5.2). Catalysed by GMP synthase (glutamine-hydrolysing): guaA.
3) GMP <=> GDP. ATP + GMP <=> ADP + GDP (R00332, EC 2.7.4.8). Catalysed by guanylate kinase: gmk (V1225_07770).
4) GDP <=> GTP. Reaction R00330.

Pantothenate biosynthesis, valine/L-aspartate => pantothenate (module M00119, partly present)
1) L-Valine <=> 3-Methyl-2-oxobutanoic acid. Reaction R01214.
2) 3-Methyl-2-oxobutanoic acid <=> 2-Dehydropantoate. 5,10-Methylenetetrahydrofolate + 3-Methyl-2-oxobutanoic acid + H2O <=> Tetrahydrofolate + 2-Dehydropantoate (R01226, EC 2.1.2.11). Catalysed by 3-methyl-2-oxobutanoate hydroxymethyltransferase: panB (V1225_06890).
3) 2-Dehydropantoate <=> (R)-Pantoate. Reaction R02472.
4) New starting compound: L-Aspartate <=> beta-Alanine. L-Aspartate <=> beta-Alanine + CO2 (R00489, EC 4.1.1.11). Catalysed by aspartate 1-decarboxylase: panD (V1225_06900).
5) (R)-Pantoate + beta-Alanine <=> Pantothenate. ATP + (R)-Pantoate + beta-Alanine <=> AMP + Diphosphate + Pantothenate (R02473, EC 6.3.2.1). Catalysed by pantoate--beta-alanine ligase: panC (V1225_06895).

Isoleucine biosynthesis, pyruvate => 2-oxobutanoate (module M00535, partly present)
1) Pyruvate <=> (R)-2-Methylmalate. Reaction R07399.
2) (R)-2-Methylmalate <=> 2-Methylmaleate. (R)-2-Methylmalate <=> 2-Methylmaleate + H2O (R03896, EC 4.2.1.35). Catalysed by 3-isopropylmalate/(R)-2-methylmalate dehydratase large subunit: leuC; 3-isopropylmalate/(R)-2-methylmalate dehydratase small subunit: leuD.
3) 2-Methylmaleate <=> D-erythro-3-Methylmalate. 2-Methylmaleate + H2O <=> D-erythro-3-Methylmalate (R03898, EC 4.2.1.35). Catalysed by 3-isopropylmalate/(R)-2-methylmalate dehydratase large subunit: leuC; 3-isopropylmalate/(R)-2-methylmalate dehydratase small subunit: leuD.
4) D-erythro-3-Methylmalate <=> 2-Oxobutanoate. 2-Oxobutanoate + CO2 + NADH + H+ <=> D-erythro-3-Methylmalate + NAD+ (R00994, EC 1.1.1.85). Catalysed by 3-isopropylmalate dehydrogenase: leuB.

Pyrimidine deoxyribonucleotide biosynthesis, UDP => dTTP (module M00938, partly present)
1) UDP <=> dUDP. Reaction R02018.
2) dUDP <=> dUTP. Reaction R02331.
3) dUTP <=> dUMP. dUTP + H2O <=> dUMP + Diphosphate (R02100, EC 3.6.1.23). Catalysed by dUTP diphosphatase: dut (V1225_10065).
4) dUMP <=> dTMP. dUMP + 5,10-Methylenetetrahydrofolate <=> Dihydrofolate + dTMP (R02101, EC 2.1.1.45). Catalysed by thymidylate synthase: thyA (V1225_01005).
5) dTMP <=> dTDP. ATP + dTMP <=> ADP + dTDP (R02094, EC 2.7.4.9). Catalysed by dTMP kinase: tmk (V1225_00845).
6) dTDP <=> dTTP. Reaction R02093.

Guanine ribonucleotide degradation, GMP => Urate (module M00959, partly present)
1) GMP <=> Guanosine. GMP + H2O <=> Guanosine + Orthophosphate (R01227, EC 3.1.3.5). Catalysed by 5'/3'-nucleotidase: surE; 5'-nucleotidase / UDP-sugar diphosphatase: V1225_00255.
2) Guanosine <=> Guanine. Guanosine + Orthophosphate <=> Guanine + alpha-D-Ribose 1-phosphate (R02147, EC 2.4.2.1). Catalysed by purine-nucleoside phosphorylase: deoD; purine-nucleoside/S-methyl-5'-thioadenosine phosphorylase / adenosine deaminase: pgeF.
3) Guanine <=> Xanthine. Reaction R01676.
4) Xanthine <=> Urate. Reaction R02103 (V1225_12255), as in step 7 of module M00958.

Ornithine-ammonia cycle (module M00978, partly present)
1) Ammonia <=> L-Glutamine. Reaction R00253.
2) L-Glutamine <=> Carbamoyl phosphate. 2 ATP + L-Glutamine + HCO3- + H2O <=> 2 ADP + Orthophosphate + L-Glutamate + Carbamoyl phosphate (R00575, EC 6.3.5.5). Catalysed by carbamoyl-phosphate synthase large subunit: carB (V1225_00110); carbamoyl-phosphate synthase small subunit: carA (V1225_00115).
3) Carbamoyl phosphate <=> L-Citrulline. Carbamoyl phosphate + L-Ornithine <=> Orthophosphate + L-Citrulline (R01398, EC 2.1.3.3). Catalysed by ornithine carbamoyltransferase: argF (V1225_00165).
4) L-Citrulline <=> N-(L-Arginino)succinate. Reaction R01954.
5) N-(L-Arginino)succinate <=> L-Arginine. N-(L-Arginino)succinate <=> Fumarate + L-Arginine (R01086, EC 4.3.2.1). Catalysed by argininosuccinate lyase: argH (V1225_13165).
6) L-Arginine <=> CO2 + Ammonia. Reaction R13308.

Serine biosynthesis, glycerate-3P => serine (module M00020, partly present)
1) 3-Phospho-D-glycerate <=> 3-Phosphonooxypyruvate. 3-Phospho-D-glycerate + NAD+ <=> 3-Phosphonooxypyruvate + NADH + H+ (R01513, EC 1.1.1.95). Catalysed by D-3-phosphoglycerate dehydrogenase / 2-oxoglutarate reductase: V1225_11730.
2) 3-Phosphonooxypyruvate <=> O-Phospho-L-serine. O-Phospho-L-serine + 2-Oxoglutarate <=> 3-Phosphonooxypyruvate + L-Glutamate (R04173, EC 2.6.1.52). Catalysed by phosphoserine aminotransferase: serC (V1225_11725).
3) O-Phospho-L-serine <=> L-Serine. Reaction R00582.

Further reactions
  Hexanoyl-CoA <=> trans-Hex-2-enoyl-CoA. Hexanoyl-CoA + FAD <=> trans-Hex-2-enoyl-CoA + FADH2 (R04751, EC 1.3.8.1). Catalysed by butyryl-CoA dehydrogenase: V1225_07530.
  3-Oxohexanoyl-CoA <=> Butanoyl-CoA + Acetyl-CoA. Acetyl-CoA + Butanoyl-CoA <=> CoA + 3-Oxohexanoyl-CoA (R01177, EC 2.3.1.9). Catalysed by acetyl-CoA C-acetyltransferase: V1225_03965.
  Butanoyl-CoA <=> Crotonoyl-CoA. Butanoyl-CoA + FAD <=> FADH2 + Crotonoyl-CoA (R01175, EC 1.3.8.1). Catalysed by butyryl-CoA dehydrogenase: V1225_07530.
  Crotonoyl-CoA <=> (S)-3-Hydroxybutanoyl-CoA. (S)-3-Hydroxybutanoyl-CoA <=> Crotonoyl-CoA + H2O (R03026, EC 4.2.1.150). Catalysed by short-chain-enoyl-CoA hydratase: V1225_09525.
  Acetoacetyl-CoA <=> Acetyl-CoA. 2 Acetyl-CoA <=> CoA + Acetoacetyl-CoA (R00238, EC 2.3.1.9). Catalysed by acetyl-CoA C-acetyltransferase: V1225_03965.
  Fumarate <=> (S)-Malate. (S)-Malate <=> Fumarate + H2O (R01082, EC 4.2.1.2). Catalysed by fumarate hydratase subunit beta: V1225_12955.
  Acetyl-CoA <=> Pyruvate. 2 Reduced ferredoxin + Acetyl-CoA + CO2 + 2 H+ <=> 2 Oxidized ferredoxin + Pyruvate + CoA (R01196, EC 1.2.7.1, 1.2.7.11). Catalysed by pyruvate ferredoxin oxidoreductase alpha subunit: porA (V1225_13610); 2-oxoglutarate/2-oxoacid ferredoxin oxidoreductase subunit alpha: vorB (V1225_04275); pyruvate-ferredoxin/flavodoxin oxidoreductase: nifJ (V1225_04905), nifJ (V1225_08520), nifJ (V1225_14670).
  Acetyl-CoA <=> Pyruvate. Pyruvate + CoA + Oxidized flavodoxin <=> Acetyl-CoA + CO2 + Reduced flavodoxin (R10866, EC 1.2.8.1). Catalysed by pyruvate-ferredoxin/flavodoxin oxidoreductase: nifJ.
  Succinyl-CoA <=> 2-Oxoglutarate. 2 Reduced ferredoxin + Succinyl-CoA + CO2 + 2 H+ <=> 2 Oxidized ferredoxin + 2-Oxoglutarate + CoA (R01197, EC 1.2.7.11, 1.2.7.3). Catalysed by 2-oxoglutarate/2-oxoacid ferredoxin oxidoreductase subunit alpha: vorB.
  2-Oxoglutarate <=> L-Glutamate. L-Glutamate + NADP+ + H2O <=> 2-Oxoglutarate + Ammonia + NADPH + H+ (R00248, EC 1.4.1.13, 1.4.1.4). Catalysed by glutamate dehydrogenase (NADP+): gdhA (V1225_06445); glutamate synthase (NADPH) small chain: gltA (V1225_14660).
  L-Glutamate <=> L-threo-3-Methylaspartate. L-threo-3-Methylaspartate <=> L-Glutamate (R00262, EC 5.4.99.1). Catalysed by methylaspartate mutase sigma subunit: glmS (V1225_12905); methylaspartate mutase epsilon subunit: V1225_12895.
  GTP <=> Formamidopyrimidine nucleoside triphosphate. GTP + H2O <=> Formamidopyrimidine nucleoside triphosphate (R00428, EC 3.5.4.16). Catalysed by GTP cyclohydrolase IA: folE (V1225_09065).
  Formamidopyrimidine nucleoside triphosphate <=> 2,5-Diaminopyrimidine nucleoside triphosphate. Formamidopyrimidine nucleoside triphosphate + H2O <=> 2,5-Diaminopyrimidine nucleoside triphosphate + Formate (R05046, EC 3.5.4.16). Catalysed by GTP cyclohydrolase IA: folE.
  2,5-Diaminopyrimidine nucleoside triphosphate <=> 2,5-Diamino-6-(5'-triphosphoryl-3',4'-trihydroxy-2'-oxopentyl)-amino-4-oxopyrimidine (R05048, EC 3.5.4.16). Catalysed by GTP cyclohydrolase IA: folE.
  2,5-Diamino-6-(5'-triphosphoryl-3',4'-trihydroxy-2'-oxopentyl)-amino-4-oxopyrimidine <=> 7,8-Dihydroneopterin 3'-triphosphate. 7,8-Dihydroneopterin 3'-triphosphate + H2O <=> 2,5-Diamino-6-(5'-triphosphoryl-3',4'-trihydroxy-2'-oxopentyl)-amino-4-oxopyrimidine (R04639, EC 3.5.4.16). Catalysed by GTP cyclohydrolase IA: folE.
  6-(Hydroxymethyl)-7,8-dihydropterin <=> Dihydropteroate. 6-(Hydroxymethyl)-7,8-dihydropterin + 4-Aminobenzoate <=> Dihydropteroate + H2O (R03066, EC 2.5.1.15). Catalysed by dihydropteroate synthase: folP (V1225_09075).
  6-Hydroxymethyl-7,8-dihydropterin diphosphate <=> Dihydropteroate. 6-Hydroxymethyl-7,8-dihydropterin diphosphate + 4-Aminobenzoate <=> Diphosphate + Dihydropteroate (R03067, EC 2.5.1.15). Catalysed by dihydropteroate synthase: folP.
  L-Methionine <=> S-Adenosyl-L-methionine. Orthophosphate + Diphosphate + S-Adenosyl-L-methionine <=> ATP + L-Methionine + H2O (R00177, EC 2.5.1.6). Catalysed by S-adenosylmethionine synthetase: metK (V1225_14270).
  5'-Methylthioadenosine <=> S-Methyl-5-thio-D-ribose 1-phosphate. 5'-Methylthioadenosine + Orthophosphate <=> Adenine + S-Methyl-5-thio-D-ribose 1-phosphate (R01402, EC 2.4.2.28). Catalysed by purine-nucleoside/S-methyl-5'-thioadenosine phosphorylase / adenosine deaminase: pgeF.
  S-Methyl-5-thio-D-ribose 1-phosphate <=> S-Methyl-5-thio-D-ribulose 1-phosphate (R04420, EC 5.3.1.23). Catalysed by methylthioribose-1-phosphate isomerase: mtnA (V1225_00670).
  Cobalt-sirohydrochlorin <=> Cobalt-factor III. Cobalt-sirohydrochlorin + S-Adenosyl-L-methionine <=> Cobalt-factor III + S-Adenosyl-L-homocysteine (R05808, EC 2.1.1.151). Catalysed by precorrin-2/cobalt-factor-2 C20-methyltransferase: cobI.
  Cobalt-factor III <=> Cobalt-precorrin 4. S-Adenosyl-L-methionine + Cobalt-factor III + Reduced acceptor <=> S-Adenosyl-L-homocysteine + Cobalt-precorrin 4 + Acceptor (R11580, EC 2.1.1.272). Catalysed by precorrin-3B C17-methyltransferase / cobalt-factor III methyltransferase: cobJ.
  Cobalt-precorrin 4 <=> Cobalt-precorrin 5A. Cobalt-precorrin 4 + S-Adenosyl-L-methionine <=> Cobalt-precorrin 5A + S-Adenosyl-L-homocysteine (R05810, EC 2.1.1.271). Catalysed by precorrin-4/cobalt-precorrin-4 C11-methyltransferase: cobM.
  Cobalt-precorrin 5B <=> Cobalt-precorrin 6. Cobalt-precorrin 5B + S-Adenosyl-L-methionine <=> Cobalt-precorrin 6 + S-Adenosyl-L-homocysteine (R07773, EC 2.1.1.195). Catalysed by cobalt-precorrin-5B (C1)-methyltransferase: cbiD (V1225_09250).
  Cobalt-precorrin 6 <=> Cobalt-dihydro-precorrin 6. Cobalt-precorrin 6 + NADH + H+ <=> Cobalt-dihydro-precorrin 6 + NAD+ (R05812, EC 1.3.1.106). Catalysed by precorrin-6A/cobalt-precorrin-6A reductase: cobK.
  Cobalt-dihydro-precorrin 6 <=> Cobalt-precorrin 7. Cobalt-dihydro-precorrin 6 + S-Adenosyl-L-methionine <=> Cobalt-precorrin 7 + S-Adenosyl-L-homocysteine + CO2 (R07774, EC 2.1.1.196). Catalysed by precorrin-6B C5,15-methyltransferase / cobalt-precorrin-6B C5,C15-methyltransferase: cbiE.
  Cobalt-precorrin 7 <=> Cobalt-precorrin 8. Cobalt-precorrin 7 + S-Adenosyl-L-methionine <=> Cobalt-precorrin 8 + S-Adenosyl-L-homocysteine (R07775, EC 2.1.1.289). Catalysed by precorrin-6B C5,15-methyltransferase / cobalt-precorrin-6B C5,C15-methyltransferase: cbiE.
  Glycine <=> L-Serine. 5,10-Methylenetetrahydrofolate + Glycine + H2O <=> Tetrahydrofolate + L-Serine (R00945, EC 2.1.2.1). Catalysed by glycine hydroxymethyltransferase: glyA (V1225_09130).
  Malonyl-[acp] methyl ester <=> 3-Ketoglutaryl-[acp] methyl ester. Malonyl-[acp] methyl ester + Malonyl-[acyl-carrier protein] <=> 3-Ketoglutaryl-[acp] methyl ester + CO2 + Acyl-carrier protein (R10115, EC 2.3.1.179). Catalysed by 3-oxoacyl-[acyl-carrier-protein] synthase II: fabF.
  3-Hydroxyglutaryl-[acp] methyl ester <=> Enoylglutaryl-[acp] methyl ester. 3-Hydroxyglutaryl-[acp] methyl ester <=> Enoylglutaryl-[acp] methyl ester + H2O (R10117, EC 4.2.1.59). Catalysed by 3-hydroxyacyl-[acyl-carrier-protein] dehydratase: fabZ.
  Glutaryl-[acp] methyl ester <=> 3-Ketopimeloyl-[acp] methyl ester. Glutaryl-[acp] methyl ester + Malonyl-[acyl-carrier protein] <=> 3-Ketopimeloyl-[acp] methyl ester + CO2 + Acyl-carrier protein (R10119, EC 2.3.1.179). Catalysed by 3-oxoacyl-[acyl-carrier-protein] synthase II: fabF.
  3-Hydroxypimeloyl-[acp] methyl ester <=> Enoylpimeloyl-[acp] methyl ester. 3-Hydroxypimeloyl-[acp] methyl ester <=> Enoylpimeloyl-[acp] methyl ester + H2O (R10121, EC 4.2.1.59). Catalysed by 3-hydroxyacyl-[acyl-carrier-protein] dehydratase: fabZ.
  D-Ribulose 1-phosphate <=> Glycerone phosphate. D-Ribulose 1-phosphate <=> Glycerone phosphate + Glycolaldehyde (R12696, EC 4.1.2.-). Catalysed by ribulose 1-phosphate aldolase: V1225_14405.
  2,5-Diamino-6-(5-phospho-D-ribosylamino)pyrimidin-4(3H)-one <=> 5-Amino-6-(5'-phosphoribosylamino)uracil. 2,5-Diamino-6-(5-phospho-D-ribosylamino)pyrimidin-4(3H)-one + H2O <=> 5-Amino-6-(5'-phosphoribosylamino)uracil + Ammonia (R03459, EC 3.5.4.26). Catalysed by diaminohydroxyphosphoribosylaminopyrimidine deaminase / 5-amino-6-(5-phosphoribosylamino)uracil reductase: ribD (V1225_08380).
  5-Amino-6-(5'-phosphoribosylamino)uracil <=> 5-Amino-6-(5'-phospho-D-ribitylamino)uracil. 5-Amino-6-(5'-phospho-D-ribitylamino)uracil + NADP+ <=> 5-Amino-6-(5'-phosphoribosylamino)uracil + NADPH + H+ (R03458, EC 1.1.1.193). Catalysed by diaminohydroxyphosphoribosylaminopyrimidine deaminase / 5-amino-6-(5-phosphoribosylamino)uracil reductase: ribD.
  5-Amino-6-(1-D-ribitylamino)uracil + L-3,4-Dihydroxybutan-2-one 4-phosphate <=> 6,7-Dimethyl-8-(D-ribityl)lumazine. 5-Amino-6-(1-D-ribitylamino)uracil + L-3,4-Dihydroxybutan-2-one 4-phosphate <=> 6,7-Dimethyl-8-(D-ribityl)lumazine + 2 H2O + Orthophosphate (R04457, EC 2.5.1.78). Catalysed by 6,7-dimethyl-8-ribityllumazine synthase: ribE (V1225_08365).
  6,7-Dimethyl-8-(D-ribityl)lumazine <=> Riboflavin. 2 6,7-Dimethyl-8-(D-ribityl)lumazine <=> Riboflavin + 5-Amino-6-(1-D-ribitylamino)uracil (R00066, EC 2.5.1.9). Catalysed by riboflavin synthase: ribE (V1225_08375).
  L-Cystathionine <=> L-Homocysteine. L-Cystathionine + H2O <=> L-Homocysteine + Ammonia + Pyruvate (R01286, EC 4.4.1.13). Catalysed by cysteine-S-conjugate beta-lyase: V1225_08565.
  Adenosyl cobyrinate hexaamide <=> Adenosyl cobinamide. ATP + Adenosyl cobyrinate hexaamide + (R)-1-Aminopropan-2-ol <=> ADP + Orthophosphate + Adenosyl cobinamide (R07302, EC 6.3.1.10). Catalysed by adenosylcobinamide-phosphate synthase: cbiB (V1225_09320).
  Adenosyl cobyrinate hexaamide <=> Adenosyl cobinamide phosphate. Adenosyl cobyrinate hexaamide + D-1-Aminopropan-2-ol O-phosphate + ATP <=> Adenosyl cobinamide phosphate + ADP + Orthophosphate (R06529, EC 6.3.1.10). Catalysed by adenosylcobinamide-phosphate synthase: cbiB.
  Dimethylbenzimidazole <=> N1-(5-Phospho-alpha-D-ribosyl)-5,6-dimethylbenzimidazole. Nicotinate D-ribonucleotide + Dimethylbenzimidazole <=> Nicotinate + N1-(5-Phospho-alpha-D-ribosyl)-5,6-dimethylbenzimidazole + H+ (R04148, EC 2.4.2.21). Catalysed by nicotinate-nucleotide--dimethylbenzimidazole phosphoribosyltransferase: cobT (V1225_02930).
  (3S)-3-Hydroxyadipyl-CoA <=> 3-Oxoadipyl-CoA. (3S)-3-Hydroxyadipyl-CoA + NAD+ <=> 3-Oxoadipyl-CoA + NADH + H+ (R06941, EC 1.1.1.157). Catalysed by 3-hydroxybutyryl-CoA dehydrogenase: V1225_01135.
  Nicotinate D-ribonucleotide <=> Deamino-NAD+. ATP + Nicotinate D-ribonucleotide <=> Diphosphate + Deamino-NAD+ (R03005, EC 2.7.7.18). Catalysed by nicotinate-nucleotide adenylyltransferase: nadD (V1225_09705).
  Deamino-NAD+ <=> NAD+. ATP + Deamino-NAD+ + Ammonia <=> AMP + Diphosphate + NAD+ (R00189, EC 6.3.1.5). Catalysed by NAD+ synthase: nadE (V1225_11905).
  (S)-3-Hydroxy-3-methylglutaryl-CoA <=> Acetoacetate. (S)-3-Hydroxy-3-methylglutaryl-CoA <=> Acetyl-CoA + Acetoacetate (R01360, EC 4.1.3.4). Catalysed by hydroxymethylglutaryl-CoA lyase: V1225_11190.
  Oxaloacetate <=> L-Aspartate. L-Aspartate + 2-Oxoglutarate <=> Oxaloacetate + L-Glutamate (R00355, EC 2.6.1.1). Catalysed by aspartate aminotransferase: V1225_09850; aspartate aminotransferase: V1225_08925.
  N-Acetyl-L-citrulline <=> L-Citrulline. N-Acetyl-L-citrulline + H2O <=> Acetate + L-Citrulline (R09107, EC 3.5.1.16). Catalysed by acetylornithine deacetylase: V1225_03610.
  Anthraniloyl-CoA <=> 2-Methylquinolin-4-ol. Anthraniloyl-CoA + 2 Malonyl-CoA <=> 2-Methylquinolin-4-ol + 3 CO2 + 3 CoA (R12049, EC 2.3.1.-). Catalysed by acyl carrier protein: acpP (V1225_05435), acpP (V1225_06100).
  Pantetheine 4'-phosphate <=> Dephospho-CoA. ATP + Pantetheine 4'-phosphate <=> Diphosphate + Dephospho-CoA (R03035, EC 2.7.7.3). Catalysed by pantetheine-phosphate adenylyltransferase: coaD (V1225_10280).
  Phosphoenolpyruvate + D-Erythrose 4-phosphate <=> 2-Dehydro-3-deoxy-D-arabino-heptonate 7-phosphate. Phosphoenolpyruvate + D-Erythrose 4-phosphate + H2O <=> 2-Dehydro-3-deoxy-D-arabino-heptonate 7-phosphate + Orthophosphate (R01826, EC 2.5.1.54). Catalysed by 3-deoxy-7-phosphoheptulonate synthase: aroF (V1225_06650).
  2-Dehydro-3-deoxy-D-arabino-heptonate 7-phosphate <=> 3-Dehydroquinate. 2-Dehydro-3-deoxy-D-arabino-heptonate 7-phosphate <=> 3-Dehydroquinate + Orthophosphate (R03083, EC 4.2.3.4). Catalysed by 3-dehydroquinate synthase: aroB (V1225_02405), aroB (V1225_06660).
  3-Dehydroquinate <=> 3-Dehydroshikimate. 3-Dehydroquinate <=> 3-Dehydroshikimate + H2O (R03084, EC 4.2.1.10). Catalysed by 3-dehydroquinate dehydratase II: aroQ (V1225_06690).
  Acetate <=> Acetyl phosphate. ATP + Acetate <=> ADP + Acetyl phosphate (R00315, EC 2.7.2.1). Catalysed by acetate kinase: V1225_10250.
  5,10-Methylenetetrahydrofolate <=> 5-Methyltetrahydrofolate. 5-Methyltetrahydrofolate + NAD+ <=> 5,10-Methylenetetrahydrofolate + NADH + H+ (R07168, EC 1.5.1.54). Catalysed by methylenetetrahydrofolate reductase (NADH): metF (V1225_10355).
  2-Oxo-3-hydroxy-4-phosphobutanoate <=> O-Phospho-4-hydroxy-L-threonine. O-Phospho-4-hydroxy-L-threonine + 2-Oxoglutarate <=> 2-Oxo-3-hydroxy-4-phosphobutanoate + L-Glutamate (R05085, EC 2.6.1.52). Catalysed by phosphoserine aminotransferase: serC.
  Thiamin monophosphate <=> Thiamine. Thiamin monophosphate + H2O <=> Thiamine + Orthophosphate (R02135, EC 3.1.3.100). Catalysed by ribosome biogenesis GTPase / thiamine phosphate phosphatase: rsgA (V1225_10790).
  Carbamoyl phosphate <=> N-Carbamoyl-L-aspartate. Carbamoyl phosphate + L-Aspartate <=> Orthophosphate + N-Carbamoyl-L-aspartate (R01397, EC 2.1.3.2). Catalysed by aspartate carbamoyltransferase catalytic subunit: pyrB (V1225_03080).
  Orotate + 5-Phospho-alpha-D-ribose 1-diphosphate <=> Orotidine 5'-phosphate. Orotidine 5'-phosphate + Diphosphate <=> Orotate + 5-Phospho-alpha-D-ribose 1-diphosphate (R01870, EC 2.4.2.10). Catalysed by orotate phosphoribosyltransferase: pyrE (V1225_03085).
  Orotidine 5'-phosphate <=> UMP. Orotidine 5'-phosphate <=> UMP + CO2 (R00965, EC 4.1.1.23). Catalysed by orotidine-5'-phosphate decarboxylase: pyrF (V1225_03090).
  Dethiobiotin <=> Biotin. Dethiobiotin + Sulfur donor + 2 S-Adenosyl-L-methionine + 2 e- + 2 H+ <=> Biotin + 2 L-Methionine + 2 5'-Deoxyadenosine (R01078, EC 2.8.1.6). Catalysed by biotin synthase: hydE (V1225_11935).
  (S)-Allantoin <=> Allantoate. (S)-Allantoin + H2O <=> Allantoate (R02425, EC 3.5.2.5). Catalysed by allantoinase: allB (V1225_04070).
  L-Threonine <=> 2-Oxobutanoate. L-Threonine <=> 2-Oxobutanoate + Ammonia (R00996, EC 4.3.1.19). Catalysed by threonine dehydratase: V1225_09195.
  N-Acetylornithine <=> L-Ornithine. N-Acetylornithine + H2O <=> Acetate + L-Ornithine (R00669, EC 3.5.1.16). Catalysed by acetylornithine deacetylase: V1225_03610.
  L-Tyrosine <=> 3-(4-Hydroxyphenyl)pyruvate. L-Tyrosine + 2-Oxoglutarate <=> 3-(4-Hydroxyphenyl)pyruvate + L-Glutamate (R00734, EC 2.6.1.1, 2.6.1.9). Catalysed by aspartate aminotransferase: V1225_09850; histidinol-phosphate aminotransferase: hisC; aspartate aminotransferase: V1225_08925.
  Propanoyl-CoA <=> Propenoyl-CoA. Electron-transferring flavoprotein + Propanoyl-CoA <=> Reduced electron-transferring flavoprotein + Propenoyl-CoA (R04432, EC 1.3.8.1). Catalysed by butyryl-CoA dehydrogenase: V1225_07530.
  O-Phospho-L-homoserine <=> L-Threonine. O-Phospho-L-homoserine + H2O <=> L-Threonine + Orthophosphate (R01466, EC 4.2.3.1). Catalysed by threonine synthase: thrC (V1225_07165).
  Dephospho-CoA <=> CoA. ATP + Dephospho-CoA <=> ADP + CoA (R00130, EC 2.7.1.24). Catalysed by dephospho-CoA kinase: coaE (V1225_09650).
  Methylamine <=> 2-(Methylthio)ethanesulfonate. Methylamine + Coenzyme M <=> Ammonia + 2-(Methylthio)ethanesulfonate (R09998, EC 2.1.1.247). Catalysed by [methyl-Co(III) methylamine-specific corrinoid protein]:coenzyme M methyltransferase: V1225_13085.
  Dimethylamine <=> 2-(Methylthio)ethanesulfonate. Dimethylamine + Coenzyme M <=> 2-(Methylthio)ethanesulfonate + Methylamine (R09999, EC 2.1.1.247). Catalysed by [methyl-Co(III) methylamine-specific corrinoid protein]:coenzyme M methyltransferase: V1225_13085.
  Trimethylamine <=> 2-(Methylthio)ethanesulfonate. Trimethylamine + Coenzyme M <=> 2-(Methylthio)ethanesulfonate + Dimethylamine (R09124, EC 2.1.1.247). Catalysed by [methyl-Co(III) methylamine-specific corrinoid protein]:coenzyme M methyltransferase: V1225_13085.
  GTP <=> (8S)-3',8-Cyclo-7,8-dihydroguanosine 5'-triphosphate. GTP + S-Adenosyl-L-methionine + Reduced acceptor <=> (8S)-3',8-Cyclo-7,8-dihydroguanosine 5'-triphosphate + 5'-Deoxyadenosine + L-Methionine + Acceptor (R09394, EC 4.1.99.22). Catalysed by GTP 3',8-cyclase: moaA (V1225_12200).
  (8S)-3',8-Cyclo-7,8-dihydroguanosine 5'-triphosphate <=> Precursor Z. (8S)-3',8-Cyclo-7,8-dihydroguanosine 5'-triphosphate + H2O <=> Precursor Z + Diphosphate (R11372, EC 4.6.1.17). Catalysed by cyclic pyranopterin monophosphate synthase: moaC (V1225_12190).
  L-Serine <=> Pyruvate. L-Serine <=> Pyruvate + Ammonia (R00220, EC 4.3.1.19). Catalysed by threonine dehydratase: V1225_09195.
  N6-(1,2-Dicarboxyethyl)-AMP <=> AMP. N6-(1,2-Dicarboxyethyl)-AMP <=> Fumarate + AMP (R01083, EC 4.3.2.2). Catalysed by adenylosuccinate lyase: purB.
  UMP <=> UDP. ATP + UMP <=> ADP + UDP (R00158, EC 2.7.4.22). Catalysed by uridylate kinase: pyrH (V1225_08600).
  Agmatine <=> Putrescine. Agmatine + H2O <=> Putrescine + Urea (R01157, EC 3.5.3.11). Catalysed by agmatinase: speB (V1225_03760).
  (S)-1-Pyrroline-5-carboxylate <=> L-Proline. L-Proline + NAD+ <=> (S)-1-Pyrroline-5-carboxylate + NADH + H+ (R01248, EC 1.5.1.2). Catalysed by pyrroline-5-carboxylate reductase: proC.
